Aliivibrio_salmonicida_A_NWS_MAG_00012__testmultiplegenomes.RAST.fbamodel (TheMEMOLab/SalmonMicrobialGenomeAtlas_SMGA), a genome-scale metabolic model of Aliivibrio salmonicida: subsystems with one or two reactions
The model file names no subsystems; reactions are grouped by the subsystem or pathway that their identifiers have in BiGG, VMH, KEGG or MetaCyc, so a group may be only a fragment of its pathway.

glycerol-3-phosphate to cytochrome bo oxidase electron transfer
1. sn glycerol 3 phosphate ubiquinone 8 oxidoreductase, EC 1.1.5.3, 1.1.99.5
   Glycerol-3-phosphate + Ubiquinone-8 -> Glycerone-phosphate + Ubiquinol-8  (cytosol_0)
   Genes: Aliivibrio_salmonicida_A_NWS_MAG_00012__testmultiplegenomes.RAST.CDS.9 or Aliivibrio_salmonicida_A_NWS_MAG_00012__testmultiplegenomes.RAST.CDS.4 or (Aliivibrio_salmonicida_A_NWS_MAG_00012__testmultiplegenomes.RAST.CDS.2 and Aliivibrio_salmonicida_A_NWS_MAG_00012__testmultiplegenomes.RAST.CDS.3)
2. anaerobic glycerol 3 phosphate dehydrogenase, EC 1.1.5.3, 1.1.99.5
   Glycerol-3-phosphate + 2-Demethylmenaquinone 8 -> Glycerone-phosphate + 2-Demethylmenaquinol 8  (cytosol_0)
   Genes: Aliivibrio_salmonicida_A_NWS_MAG_00012__testmultiplegenomes.RAST.CDS.9 or (Aliivibrio_salmonicida_A_NWS_MAG_00012__testmultiplegenomes.RAST.CDS.2 and Aliivibrio_salmonicida_A_NWS_MAG_00012__testmultiplegenomes.RAST.CDS.3)

(aminomethyl)phosphonate degradation
1. diphosphate phosphohydrolase, EC 3.6.1.1
   H2O + PPi -> 2 Phosphate + H+  (cytosol_0)
   Genes: Aliivibrio_salmonicida_A_NWS_MAG_00012__testmultiplegenomes.RAST.CDS.2837

Taurine and hypotaurine metabolism
1. ATP:acetate phosphotransferase, EC 2.7.2.1, 2.7.2.15
   ATP + Acetate <-> ADP + Acetylphosphate  (cytosol_0)
   Genes: Aliivibrio_salmonicida_A_NWS_MAG_00012__testmultiplegenomes.RAST.CDS.2013 or Aliivibrio_salmonicida_A_NWS_MAG_00012__testmultiplegenomes.RAST.CDS.2061
2. acetyl CoA phosphate acetyltransferase, EC 2.3.1.8
   Phosphate + Acetyl-CoA <-> CoA + Acetylphosphate  (cytosol_0)
   Genes: Aliivibrio_salmonicida_A_NWS_MAG_00012__testmultiplegenomes.RAST.CDS.2014

glycerol degradation I
1. glycerol transport in/out via diffusion reversible
   Glycerol [cytosol_0] <-> Glycerol [extracellular_0]
   Genes: Aliivibrio_salmonicida_A_NWS_MAG_00012__testmultiplegenomes.RAST.CDS.12

Carbon fixation pathways in prokaryotes
1. propanoyl CoA NADP plus 2 oxidoreductase, EC 1.3.1.-, 1.3.1.84
   NADPH + Acrylyl-CoA <-> NADP + Propionyl-CoA  (cytosol_0)
   Genes: Aliivibrio_salmonicida_A_NWS_MAG_00012__testmultiplegenomes.RAST.CDS.674
2. Succinate:(acceptor) oxidoreductase, EC 1.3.99.1
   FAD + Succinate + H+ -> Fumarate + FADH2  (cytosol_0)
   Genes: Aliivibrio_salmonicida_A_NWS_MAG_00012__testmultiplegenomes.RAST.CDS.2896 or Aliivibrio_salmonicida_A_NWS_MAG_00012__testmultiplegenomes.RAST.CDS.2895 or Aliivibrio_salmonicida_A_NWS_MAG_00012__testmultiplegenomes.RAST.CDS.1412 or Aliivibrio_salmonicida_A_NWS_MAG_00012__testmultiplegenomes.RAST.CDS.1411

superoxide radicals degradation
1. Superoxide:superoxide oxidoreductase, EC 1.15.1.1
   O2 + H2O2 -> 2 H+ + 2 O2-  (cytosol_0)
   Genes: Aliivibrio_salmonicida_A_NWS_MAG_00012__testmultiplegenomes.RAST.CDS.1912

ATP biosynthesis
1. F1 ATPase, EC 3.6.3.14, 7.1.2.2
   ADP [cytosol_0] + Phosphate [cytosol_0] + 4 H+ [extracellular_0] <-> H2O [cytosol_0] + ATP [cytosol_0] + 3 H+ [cytosol_0]
   Genes: Aliivibrio_salmonicida_A_NWS_MAG_00012__testmultiplegenomes.RAST.CDS.3010 or Aliivibrio_salmonicida_A_NWS_MAG_00012__testmultiplegenomes.RAST.CDS.3009 or (Aliivibrio_salmonicida_A_NWS_MAG_00012__testmultiplegenomes.RAST.CDS.3011 and Aliivibrio_salmonicida_A_NWS_MAG_00012__testmultiplegenomes.RAST.CDS.2396 and (Aliivibrio_salmonicida_A_NWS_MAG_00012__testmultiplegenomes.RAST.CDS.2398 or Aliivibrio_salmonicida_A_NWS_MAG_00012__testmultiplegenomes.RAST.CDS.3012) and Aliivibrio_salmonicida_A_NWS_MAG_00012__testmultiplegenomes.RAST.CDS.2395 and Aliivibrio_salmonicida_A_NWS_MAG_00012__testmultiplegenomes.RAST.CDS.3007 and Aliivibrio_salmonicida_A_NWS_MAG_00012__testmultiplegenomes.RAST.CDS.2397) or Aliivibrio_salmonicida_A_NWS_MAG_00012__testmultiplegenomes.RAST.CDS.3008

superpathway of methylglyoxal degradation
1. D-lactate dehydrogenase, EC 1.1.-.-, 1.1.2.4, 1.1.5.-
   D-Lactate + Ubiquinone-8 -> Pyruvate + Ubiquinol-8  (cytosol_0)
   Genes: Aliivibrio_salmonicida_A_NWS_MAG_00012__testmultiplegenomes.RAST.CDS.650 or Aliivibrio_salmonicida_A_NWS_MAG_00012__testmultiplegenomes.RAST.CDS.1134

aerobic respiration I (cytochrome c)
1. dihydronicotinamide adenine dinucleotide coenzyme Q reductase, EC 1.6.5.2, 1.6.5.3, 1.6.5.9
   NADH + H+ + Ubiquinone-8 -> NAD + Ubiquinol-8  (cytosol_0)
   Genes: Aliivibrio_salmonicida_A_NWS_MAG_00012__testmultiplegenomes.RAST.CDS.526 or Aliivibrio_salmonicida_A_NWS_MAG_00012__testmultiplegenomes.RAST.CDS.487 or Aliivibrio_salmonicida_A_NWS_MAG_00012__testmultiplegenomes.RAST.CDS.1272
2. fumarate reductase complex ie FRD involved in anaerobic respiration repressed in aerobic respiration, EC 1.3.5.1, 1.3.99.1
   Succinate + Ubiquinone-8 -> Fumarate + Ubiquinol-8  (cytosol_0)
   Genes: Aliivibrio_salmonicida_A_NWS_MAG_00012__testmultiplegenomes.RAST.CDS.1414 or (Aliivibrio_salmonicida_A_NWS_MAG_00012__testmultiplegenomes.RAST.CDS.1412 and Aliivibrio_salmonicida_A_NWS_MAG_00012__testmultiplegenomes.RAST.CDS.2896 and Aliivibrio_salmonicida_A_NWS_MAG_00012__testmultiplegenomes.RAST.CDS.2895 and Aliivibrio_salmonicida_A_NWS_MAG_00012__testmultiplegenomes.RAST.CDS.1411) or Aliivibrio_salmonicida_A_NWS_MAG_00012__testmultiplegenomes.RAST.CDS.2898 or Aliivibrio_salmonicida_A_NWS_MAG_00012__testmultiplegenomes.RAST.CDS.2897 or Aliivibrio_salmonicida_A_NWS_MAG_00012__testmultiplegenomes.RAST.CDS.1413

sedoheptulose bisphosphate bypass
1. ATP:Sedoheptulose 7-phosphate 1-phosphotransferase, EC 2.7.1.11
   ATP + Sedoheptulose7-phosphate -> ADP + H+ + Sedoheptulose 1,7-bisphosphate  (cytosol_0)
   Genes: Aliivibrio_salmonicida_A_NWS_MAG_00012__testmultiplegenomes.RAST.CDS.1408

pentose phosphate pathway (oxidative branch) I
1. D glucose 6 phosphate NADP plus 1 oxidoreductase, EC 1.1.1.363, 1.1.1.49
   NADP + D-glucose-6-phosphate -> NADPH + H+ + 6-phospho-D-glucono-1-5-lactone  (cytosol_0)
   Genes: Aliivibrio_salmonicida_A_NWS_MAG_00012__testmultiplegenomes.RAST.CDS.112

methanogenesis from H2 and CO2
1. rxn46184_c0, EC 1.2.7.12
   H2O + Formyl-methanofurans + 2 Oxidizedferredoxin <-> CO2 + H+ + Methanofurans + 2 Reducedferredoxin  (cytosol_0)
   Genes: Aliivibrio_salmonicida_A_NWS_MAG_00012__testmultiplegenomes.RAST.CDS.532

S-adenosyl-L-methionine cycle I
1. S ribosylhomocysteine lyase, EC 4.4.1.21
   S-Ribosylhomocysteine -> Homocysteine + 4-5-dihydroxy-2-3-pentanedione  (cytosol_0)
   Genes: Aliivibrio_salmonicida_A_NWS_MAG_00012__testmultiplegenomes.RAST.CDS.1676

superpathway of (Kdo)2-lipid A biosynthesis
1. D arabinose 5 phosphate aldose ketose isomerase, EC 5.3.1.13
   D-Arabinose5-phosphate <-> D-Ribulose5-phosphate  (cytosol_0)
   Genes: Aliivibrio_salmonicida_A_NWS_MAG_00012__testmultiplegenomes.RAST.CDS.1591

2-deoxy-D-glucose 6-phosphate degradation
1. 2-deoxy-D-gluconate 3-dehydrogenase, EC 1.1.1.125
   NAD + 2-Deoxy-D-gluconate <-> NADH + H+ + 3-Dehydro-2-deoxy-D-gluconate  (cytosol_0)
   Genes: Aliivibrio_salmonicida_A_NWS_MAG_00012__testmultiplegenomes.RAST.CDS.170

spermine and spermidine degradation I
1. Spermidine acetyltransferase, EC 2.3.1.57
   Acetyl-CoA + Spermidine -> CoA + H+ + N1-Acetylspermidine  (cytosol_0)
   Genes: Aliivibrio_salmonicida_A_NWS_MAG_00012__testmultiplegenomes.RAST.CDS.1784

Inositol phosphate metabolism
1. 1D myo Inositol 1 phosphate phosphohydrolase, EC 3.1.3.25
   H2O + Inositol 1-phosphate -> Phosphate + L-Inositol  (cytosol_0)
   Genes: Aliivibrio_salmonicida_A_NWS_MAG_00012__testmultiplegenomes.RAST.CDS.736
2. 1D myo Inositol 4 phosphate phosphohydrolase, EC 3.1.3.25
   H2O + Inositol 4-phosphate -> Phosphate + L-Inositol  (cytosol_0)
   Genes: Aliivibrio_salmonicida_A_NWS_MAG_00012__testmultiplegenomes.RAST.CDS.736

sporopollenin precursors biosynthesis
1. lauroyl CoA hydrolase, EC 3.1.2.2
   H2O + Lauroyl-CoA -> CoA + H+ + ddca  (cytosol_0)
   Genes: Aliivibrio_salmonicida_A_NWS_MAG_00012__testmultiplegenomes.RAST.CDS.1114

Cyanoamino acid metabolism
1. (5-Glutamyl)-peptide:amino-acid 5-glutamyltransferase, EC 2.3.2.2
   L-Glutamate + L-3-Cyanoalanine <-> H2O + gamma-Glutamyl-beta-cyanoalanine  (cytosol_0)
   Genes: Aliivibrio_salmonicida_A_NWS_MAG_00012__testmultiplegenomes.RAST.CDS.1115

Phosphonate and phosphinate metabolism
1. (2-Aminoethyl)phosphonate:pyruvate aminotransferase, EC 2.6.1.37
   Pyruvate + Ciliatine <-> L-Alanine + Phosphonoacetaldehyde  (cytosol_0)
   Genes: Aliivibrio_salmonicida_A_NWS_MAG_00012__testmultiplegenomes.RAST.CDS.2855
2. 2-Phosphonoacetaldehyde phosphonohydrolase, EC 3.11.1.1
   H2O + Phosphonoacetaldehyde -> Phosphate + H+ + Acetaldehyde  (cytosol_0)
   Genes: Aliivibrio_salmonicida_A_NWS_MAG_00012__testmultiplegenomes.RAST.CDS.2853

L-lysine biosynthesis I
1. L Aspartate 4 semialdehyde hydro lyase adding pyruvate and cyclizing, EC 4.2.1.52
   Pyruvate + L-Aspartate4-semialdehyde -> 2 H2O + H+ + Dihydrodipicolinate  (cytosol_0)
   Genes: Aliivibrio_salmonicida_A_NWS_MAG_00012__testmultiplegenomes.RAST.CDS.281

superpathway of phospholipid biosynthesis I (bacteria)
1. acyl CoA sn glycerol 3 phosphate 1 O acyltransferase, EC 2.3.1.15
   Glycerol-3-phosphate + strcoa -> CoA + 1-octadecanoyl-sn-glycerol 3-phosphate  (cytosol_0)
   Genes: Aliivibrio_salmonicida_A_NWS_MAG_00012__testmultiplegenomes.RAST.CDS.451

Sulfur metabolism
1. thiosulfate:cyanide sulfurtranserase, EC 2.8.1.1
   HCN + H2S2O3 <-> H+ + Sulfite + Thiocyanate  (cytosol_0)
   Genes: Aliivibrio_salmonicida_A_NWS_MAG_00012__testmultiplegenomes.RAST.CDS.456
2. adenosine 3 5 bisphosphate sulfite oxidized thioredoxin oxidoreductase 3 phosphoadenosine 5 phosphosulfate forming, EC 1.8.4.8
   3-phosphoadenylylsulfate + trdrd -> Adenosine 3-5-bisphosphate + H+ + Sulfite + trdox  (cytosol_0)
   Genes: Aliivibrio_salmonicida_A_NWS_MAG_00012__testmultiplegenomes.RAST.CDS.1356 or Aliivibrio_salmonicida_A_NWS_MAG_00012__testmultiplegenomes.RAST.CDS.727

rubber biosynthesis
1. Farnesyl diphosphate Isopentenyl diphosphate farnesyl cistransferase, EC 2.5.1.-
   Isopentenyldiphosphate + Farnesyldiphosphate -> PPi + H+ + trans,trans,cis-Geranylgeranyl diphosphate  (cytosol_0)
   Genes: Aliivibrio_salmonicida_A_NWS_MAG_00012__testmultiplegenomes.RAST.CDS.321

glycerol degradation V
1. Phosphoenolpyruvate:glycerone phosphotransferase, EC 2.7.1.121
   Phosphoenolpyruvate + Glycerone <-> Pyruvate + Glycerone-phosphate  (cytosol_0)
   Genes: Aliivibrio_salmonicida_A_NWS_MAG_00012__testmultiplegenomes.RAST.CDS.1334

formaldehyde oxidation II (glutathione-dependent)
1. S-(hydroxymethyl)glutathione:NADP+ oxidoreductase, EC 1.1.1.284
   NADP + S-(Hydroxymethyl)glutathione <-> NADPH + H+ + S-Formylglutathione  (cytosol_0)
   Genes: Aliivibrio_salmonicida_A_NWS_MAG_00012__testmultiplegenomes.RAST.CDS.2485 or Aliivibrio_salmonicida_A_NWS_MAG_00012__testmultiplegenomes.RAST.CDS.1396

heterolactic fermentation
1. rxn11040, EC 1.1.1.343, 1.1.1.44
   NAD + 6-Phospho-D-gluconate -> NADH + CO2 + D-Ribulose5-phosphate  (cytosol_0)
   Genes: Aliivibrio_salmonicida_A_NWS_MAG_00012__testmultiplegenomes.RAST.CDS.110

adenosylcobalamin biosynthesis II (aerobic)
1. S-adenosyl-L-methionine:uroporphyrinogen-III C-methyltransferase, EC 2.1.1.107
   S-Adenosyl-L-methionine + UroporphyrinogenIII <-> S-Adenosyl-homocysteine + H+ + Precorrin 1  (cytosol_0)
   Genes: Aliivibrio_salmonicida_A_NWS_MAG_00012__testmultiplegenomes.RAST.CDS.1635 or Aliivibrio_salmonicida_A_NWS_MAG_00012__testmultiplegenomes.RAST.CDS.845
2. S-adenosyl-L-methionine:precorrin-1 C-methyltransferase, EC 2.1.1.107
   S-Adenosyl-L-methionine + Precorrin 1 <-> S-Adenosyl-homocysteine + Precorrin 2  (cytosol_0)
   Genes: Aliivibrio_salmonicida_A_NWS_MAG_00012__testmultiplegenomes.RAST.CDS.1635 or Aliivibrio_salmonicida_A_NWS_MAG_00012__testmultiplegenomes.RAST.CDS.845

D-Alanine metabolism
1. alanine racemase, EC 5.1.1.1
   L-Alanine <-> D-Alanine  (cytosol_0)
   Genes: Aliivibrio_salmonicida_A_NWS_MAG_00012__testmultiplegenomes.RAST.CDS.2970
2. D-AlanineD-Alanine ligase (ADP-forming), EC 6.3.2.4
   ATP + 2 D-Alanine -> ADP + Phosphate + H+ + Ala-Ala  (cytosol_0)
   Genes: Aliivibrio_salmonicida_A_NWS_MAG_00012__testmultiplegenomes.RAST.CDS.1429

Butanoate metabolism
1. Acetoacetate:CoA ligase (AMP-forming), EC 6.2.1.16
   ATP + CoA + Acetoacetate -> PPi + AMP + H+ + Acetoacetyl-CoA  (cytosol_0)
   Genes: Aliivibrio_salmonicida_A_NWS_MAG_00012__testmultiplegenomes.RAST.CDS.2021 or Aliivibrio_salmonicida_A_NWS_MAG_00012__testmultiplegenomes.RAST.CDS.100 or Aliivibrio_salmonicida_A_NWS_MAG_00012__testmultiplegenomes.RAST.CDS.2584 or Aliivibrio_salmonicida_A_NWS_MAG_00012__testmultiplegenomes.RAST.CDS.92

Biosynthesis of unsaturated fatty acids
1. Stearoyl CoA hydrolase, EC 3.1.2.2
   H2O + strcoa -> CoA + H+ + ocdca  (cytosol_0)
   Genes: Aliivibrio_salmonicida_A_NWS_MAG_00012__testmultiplegenomes.RAST.CDS.1114

Tryptophan metabolism
1. rxn02989
   2-Amino-3-carboxymuconate semialdehyde -> H2O + Quinolinate  (cytosol_0)
   Genes: unknown gene

enterobacterial common antigen biosynthesis
1. UDP N acetyl D glucosamine undecaprenyl phosphate N acetyl D glucosamine phosphotransferase, EC 2.7.8.33
   UDP-N-acetylglucosamine + Undecaprenylphosphate <-> UMP + Undecaprenyl diphospho N-acetyl-glucosamine  (cytosol_0)
   Genes: Aliivibrio_salmonicida_A_NWS_MAG_00012__testmultiplegenomes.RAST.CDS.393

long-chain fatty acid activation
1. acyl coenzyme A ligase, EC 6.2.1.3
   ATP + CoA + ocdca -> PPi + AMP + H+ + strcoa  (cytosol_0)
   Genes: Aliivibrio_salmonicida_A_NWS_MAG_00012__testmultiplegenomes.RAST.CDS.100 or Aliivibrio_salmonicida_A_NWS_MAG_00012__testmultiplegenomes.RAST.CDS.2021 or Aliivibrio_salmonicida_A_NWS_MAG_00012__testmultiplegenomes.RAST.CDS.2584 or Aliivibrio_salmonicida_A_NWS_MAG_00012__testmultiplegenomes.RAST.CDS.92
2. acyl coenzyme A ligase, EC 6.2.1.3
   ATP + CoA + Myristic acid -> PPi + AMP + H+ + Myristoyl-CoA  (cytosol_0)
   Genes: Aliivibrio_salmonicida_A_NWS_MAG_00012__testmultiplegenomes.RAST.CDS.2584 or Aliivibrio_salmonicida_A_NWS_MAG_00012__testmultiplegenomes.RAST.CDS.92 or Aliivibrio_salmonicida_A_NWS_MAG_00012__testmultiplegenomes.RAST.CDS.100 or Aliivibrio_salmonicida_A_NWS_MAG_00012__testmultiplegenomes.RAST.CDS.2021

L-ascorbate degradation I (bacterial, anaerobic)
1. L-ascorbate transport via PEP:Pyr PTS (periplasm)
   L-Ascorbate [extracellular_0] + Phosphoenolpyruvate [cytosol_0] <-> Pyruvate [cytosol_0] + L-Ascorbate 6-phosphate [cytosol_0]
   Genes: Aliivibrio_salmonicida_A_NWS_MAG_00012__testmultiplegenomes.RAST.CDS.444

beta-Alanine metabolism
1. 3 aminopropanal NAD plus oxidoreductase, EC 1.2.1.-, 1.2.1.19, 1.2.1.3
   NADH + 2 H+ + beta-Alanine <-> H2O + NAD + 3-Aminopropanal  (cytosol_0)
   Genes: Aliivibrio_salmonicida_A_NWS_MAG_00012__testmultiplegenomes.RAST.CDS.864
2. Pantoate beta alanine ligase AMP forming, EC 6.3.2.1
   ATP + beta-Alanine + Pantoate -> PPi + AMP + 2 H+ + PAN  (cytosol_0)
   Genes: Aliivibrio_salmonicida_A_NWS_MAG_00012__testmultiplegenomes.RAST.CDS.1317

Aminobenzoate degradation
1. 4-Nitrophenyl phosphate phosphohydrolase, EC 3.1.3.1, 3.1.3.2, 3.1.3.41
   H2O + 4-Nitrophenyl phosphate -> Phosphate + PNP  (cytosol_0)
   Genes: Aliivibrio_salmonicida_A_NWS_MAG_00012__testmultiplegenomes.RAST.CDS.411 or Aliivibrio_salmonicida_A_NWS_MAG_00012__testmultiplegenomes.RAST.CDS.2870

superpathway of histidine, purine, and pyrimidine biosynthesis
1. S dihydroorotate quinone oxidoreductase, EC 1.3.3.1, 1.3.5.2
   S-Dihydroorotate + Ubiquinone-8 -> Orotate + Ubiquinol-8  (cytosol_0)
   Genes: Aliivibrio_salmonicida_A_NWS_MAG_00012__testmultiplegenomes.RAST.CDS.828

9-decynoate biosynthesis
1. acyl-[acyl-carrier-protein] synthetase  (n-C10:0), EC 6.2.1.20
   ATP + Decanoate + ACP -> PPi + AMP + H+ + Decanoyl-ACP  (cytosol_0)
   Genes: Aliivibrio_salmonicida_A_NWS_MAG_00012__testmultiplegenomes.RAST.CDS.2003 or Aliivibrio_salmonicida_A_NWS_MAG_00012__testmultiplegenomes.RAST.CDS.2004 or Aliivibrio_salmonicida_A_NWS_MAG_00012__testmultiplegenomes.RAST.CDS.608

superpathway of purine nucleotides de novo biosynthesis II
1. glycinamide ribonucleotide transformylase, EC 2.1.2.-
   ATP + Formate + GAR -> ADP + Phosphate + H+ + N-Formyl-GAR  (cytosol_0)
   Genes: Aliivibrio_salmonicida_A_NWS_MAG_00012__testmultiplegenomes.RAST.CDS.1086

thiamine diphosphate biosynthesis I (E. coli)
1. thiamin phosphate synthase, EC 2.5.1.3
   2 H+ + 4-Amino-2-methyl-5-diphosphomethylpyrimidine + (2R,5Z)-4-methyl-5-[2-(phosphonatooxy)ethylidene]-2,5-dihydro-1,3-thiazole-2-carboxylate -> CO2 + PPi + Thiamine phosphate  (cytosol_0)
   Genes: Aliivibrio_salmonicida_A_NWS_MAG_00012__testmultiplegenomes.RAST.CDS.568 or Aliivibrio_salmonicida_A_NWS_MAG_00012__testmultiplegenomes.RAST.CDS.2668

base-degraded thiamine salvage
1. 4-amino-5-aminomethyl-2-methylpyrimidine aminohydrolase, EC 3.5.99.2
   H2O + H+ + (4-amino-2-methylpyrimidin-5-yl)methanaminium <-> NH3 + Toxopyrimidine  (cytosol_0)
   Genes: Aliivibrio_salmonicida_A_NWS_MAG_00012__testmultiplegenomes.RAST.CDS.2666

thiazole biosynthesis II (aerobic bacteria)
1. ATP:[ThiS] adenylyltransferase, EC 2.7.7.73, 2.7.7.M15
   PPi + Adenylated-ThiS-Proteins -> ATP + C-terminal Gly-Gly residue  (cytosol_0)
   Genes: Aliivibrio_salmonicida_A_NWS_MAG_00012__testmultiplegenomes.RAST.CDS.567
2. thiazole synthase, EC 2.8.1.10
   2 H2O + H+ + (2R,5Z)-4-methyl-5-[2-(phosphonatooxy)ethylidene]-2,5-dihydro-1,3-thiazole-2-carboxylate + C-terminal Gly-Gly residue -> 1-deoxy-D-xylulose5-phosphate + Iminoglycine + C-terminal Gly-NH-CH(2)-C(O)SH residue  (cytosol_0)
   Genes: Aliivibrio_salmonicida_A_NWS_MAG_00012__testmultiplegenomes.RAST.CDS.565

bis(guanylyl molybdenum cofactor) biosynthesis
1. rxn41683_c0
   H+ + Molybdopterin + Mo-molybdopterin <-> H2O + bis(molybdenum cofactor)  (cytosol_0)
   Genes: Aliivibrio_salmonicida_A_NWS_MAG_00012__testmultiplegenomes.RAST.CDS.1743
2. rxn44539_c0, EC 2.7.7.77
   2 GTP + bis(molybdenum cofactor) <-> 2 PPi + bis(guanylyl molybdopterin) cofactor  (cytosol_0)
   Genes: Aliivibrio_salmonicida_A_NWS_MAG_00012__testmultiplegenomes.RAST.CDS.1743

L-lysine degradation VII
1. RXN-8243
   H2O2 + 2-Oxo-6-aminocaproate -> H2O + CO2 + 5-Aminopentanoate  (cytosol_0)
   Genes: unknown gene

biotin biosynthesis II
1. L-lysine:8-amino-7-oxononanoate aminotransferase, EC 2.6.1.105
   L-Lysine + 8-Amino-7-oxononanoate <-> 7-8-Diaminononanoate + Allysine  (cytosol_0)
   Genes: Aliivibrio_salmonicida_A_NWS_MAG_00012__testmultiplegenomes.RAST.CDS.1174

thiazole biosynthesis I (facultative anaerobic bacteria)
1. rxn42709_c0, EC 4.1.99.19
   NADPH + S-Adenosyl-L-methionine + L-Tyrosine <-> NADP + L-Methionine + p-Cresol + 5'-Deoxyadenosine + Iminoglycine  (cytosol_0)
   Genes: Aliivibrio_salmonicida_A_NWS_MAG_00012__testmultiplegenomes.RAST.CDS.1792

guanylyl molybdenum cofactor biosynthesis
1. MobA, EC 2.7.7.77
   GTP + Mo-molybdopterin <-> PPi + MGD  (cytosol_0)
   Genes: Aliivibrio_salmonicida_A_NWS_MAG_00012__testmultiplegenomes.RAST.CDS.1743

pyruvate fermentation to acetate and lactate I
1. pyruvate:NAD+ 2-oxidoreductase (CoA-acetylating), EC 1.2.1.-, 1.2.1.M10, 1.2.4.1
   NAD + CoA + Pyruvate -> NADH + CO2 + Acetyl-CoA  (cytosol_0)
   Genes: Aliivibrio_salmonicida_A_NWS_MAG_00012__testmultiplegenomes.RAST.CDS.1828 or Aliivibrio_salmonicida_A_NWS_MAG_00012__testmultiplegenomes.RAST.CDS.1326 or Aliivibrio_salmonicida_A_NWS_MAG_00012__testmultiplegenomes.RAST.CDS.1324 or Aliivibrio_salmonicida_A_NWS_MAG_00012__testmultiplegenomes.RAST.CDS.1325

S-methyl-5'-thioadenosine degradation III
1. S methyl 5 thioadenosine amidohydrolase, EC 3.5.4.31
   H2O + H+ + 5-Methylthioadenosine -> NH3 + 5'-Deoxy-5'-methylthioinosine  (cytosol_0)
   Genes: Aliivibrio_salmonicida_A_NWS_MAG_00012__testmultiplegenomes.RAST.CDS.810 or Aliivibrio_salmonicida_A_NWS_MAG_00012__testmultiplegenomes.RAST.CDS.1284

bis(tungstenpterin) cofactor biosynthesis
1. tungstate transport via ABC system (periplasm), EC 7.3.2.g
   H2O [cytosol_0] + ATP [cytosol_0] + tungstate [extracellular_0] -> ADP [cytosol_0] + Phosphate [cytosol_0] + H+ [cytosol_0] + tungstate [cytosol_0]
   Genes: Aliivibrio_salmonicida_A_NWS_MAG_00012__testmultiplegenomes.RAST.CDS.1742 or Aliivibrio_salmonicida_A_NWS_MAG_00012__testmultiplegenomes.RAST.CDS.1741 or Aliivibrio_salmonicida_A_NWS_MAG_00012__testmultiplegenomes.RAST.CDS.1740

methylerythritol phosphate pathway I
1. rxn43581_c0, EC 1.17.7.3
   H2O + 1-Hydroxy-2-methyl-2-butenyl 4-diphosphate + Oxidized-flavodoxins <-> 2 H+ + 2-C-methyl-D-erythritol2-4-cyclodiphosphate + Reduced-flavodoxins  (cytosol_0)
   Genes: Aliivibrio_salmonicida_A_NWS_MAG_00012__testmultiplegenomes.RAST.CDS.751

lipoate biosynthesis and incorporation III (Bacillus)
1. octanoyl:GcvH transferase, EC 2.3.1.181
   Octanoyl-ACP + Gcv-H <-> H+ + ACP + N(6)-octanoyl-L-lysine residue  (cytosol_0)
   Genes: Aliivibrio_salmonicida_A_NWS_MAG_00012__testmultiplegenomes.RAST.CDS.1846

pyoverdine I biosynthesis
1. rxn42682_c0, EC 1.14.13.195
   NADPH + O2 + Ornithine <-> H2O + NADP + (2S)-2-azaniumyl-5-(hydroxyamino)pentanoate  (cytosol_0)
   Genes: Aliivibrio_salmonicida_A_NWS_MAG_00012__testmultiplegenomes.RAST.CDS.637 or Aliivibrio_salmonicida_A_NWS_MAG_00012__testmultiplegenomes.RAST.CDS.230

glycogen degradation I
1. maltodextrin phosphorylase, EC 2.4.1.1
   Phosphate + Maltotetraose -> Glucose-1-phosphate + Amylotriose  (cytosol_0)
   Genes: Aliivibrio_salmonicida_A_NWS_MAG_00012__testmultiplegenomes.RAST.CDS.1480

iron reduction and absorption
1. Fe2 plus NAD plus oxidoreductase, EC 1.16.1.7
   NAD + 2 Fe2+ + H+ <-> 2 fe3 + NADH  (cytosol_0)
   Genes: unknown gene

Lipid A-core biosynthesis (E. coli K-12)
1. heptosyltransferase I (LPS core synthesis), EC 2.4.-.-
   ADP-L-glycero-D-manno-heptose + 3 H+ + kdo2-lipid a -> heptosyl-kdo2-lipidA + ADP  (cytosol_0)
   Genes: unknown gene
2. heptosyltransferase II (LPS core synthesis), EC 2.-.-.-
   ADP-L-glycero-D-manno-heptose + heptosyl-kdo2-lipidA -> ADP + heptosyl-heptosyl-kdo2-lipidA  (cytosol_0)
   Genes: unknown gene